# De Novo Triacylglycerol Biosynthesis TG(18:1(9Z)/18:3(9Z,12Z,15Z)/18:4(6Z,9Z,12Z,15Z)) (SMP0075191, PW076207)

Organism: Bos taurus
Category: Metabolite Pathway / Metabolic
Propagated by homology from SMP0022476

## Reactions and transport
1. NADH + Dihydroxyacetone phosphate + Hydrogen Ion => NAD + Glycerol 3-phosphate; catalyst: Glycerol-3-phosphate dehydrogenase [NAD(+)], cytoplasmic (GPD1)
2. Oleoyl-CoA + Glycerol 3-phosphate => Coenzyme A + LPA(18:1(9Z)/0:0); catalyst: Dihydroxyacetone phosphate acyltransferase (GNPAT)
3. Transport: LPA(18:1(9Z)/0:0) [Mitochondrial Outer Membrane] => LPA(18:1(9Z)/0:0) [Endoplasmic Reticulum Membrane]
4. LPA(18:1(9Z)/0:0) + alpha-Linolenoyl-CoA => Coenzyme A + PA(18:1(9Z)/18:3(9Z,12Z,15Z)); catalyst: 1-acyl-sn-glycerol-3-phosphate acyltransferase alpha (AGPAT1)
5. Water + PA(18:1(9Z)/18:3(9Z,12Z,15Z)) => DG(18:1(9Z)/18:3(9Z,12Z,15Z)/0:0) + Phosphate; catalyst: Lipin 1 (LPIN1)
6. DG(18:1(9Z)/18:3(9Z,12Z,15Z)/0:0) + Stearidonoyl-CoA => Coenzyme A + TG(18:1(9Z)/18:3(9Z,12Z,15Z)/18:4(6Z,9Z,12Z,15Z)); catalyst: Diacylglycerol O-acyltransferase 1 (DGAT1)

## Linked pathways
Glycolysis via Dihydroxyacetone phosphate

## Proteins
Glycerol-3-phosphate dehydrogenase [NAD(+)], cytoplasmic (GPD1, Q5EA88); Dihydroxyacetone phosphate acyltransferase (GNPAT, A4IF87); Lipin 1 (LPIN1, E1BPE8); Diacylglycerol O-acyltransferase 1 (DGAT1, Q8MK44); 1-acyl-sn-glycerol-3-phosphate acyltransferase alpha (AGPAT1, Q95JH2)

## Metabolites
Coenzyme A; DG(18:1(9Z)/18:3(9Z,12Z,15Z)/0:0); Dihydroxyacetone phosphate; Glycerol 3-phosphate; Hydrogen Ion; LPA(18:1(9Z)/0:0); NAD; NADH; Oleoyl-CoA; PA(18:1(9Z)/18:3(9Z,12Z,15Z)); Phosphate; Stearidonoyl-CoA; TG(18:1(9Z)/18:3(9Z,12Z,15Z)/18:4(6Z,9Z,12Z,15Z)); Water; alpha-Linolenoyl-CoA

## Summary
A triglyceride (TG, triacylglycerol, TAG, or triacylglyceride) is an ester derived from glycerol and three fatty acids. Triglycerides are the main constituents of body fat in humans and other animals, as well as vegetable fat. They are also present in the blood to enable the bidirectional transference of adipose fat and blood glucose from the liver, and are a major component of human skin oils (Wikipedia). De novo biosynthesis of triglycerides is also known as the phosphatidic acid pathway, and it is mainly associated with the liver and adipose tissue. All membrane-localized enzymes are coloured dark green in the image. First, dihydroxyacetone phosphate (or glycerone phosphate) from glycolysis is used by the cytosolic enzyme glycerol-3-phosphate dehydrogenase [NAD(+)] to synthesize sn-glycerol 3-phosphate. Second, the mitochondrial outer membrane enzyme glycerol-3-phosphate acyltransferase esterifies an acyl-group to the sn-1 position of sn-glycerol 3-phosphate to form 1-acyl-sn-glycerol 3-phosphate (lysophosphatidic acid or LPA). The next three steps are localized to the endoplasmic reticulum membrane. The enzyme 1-acyl-sn-glycerol-3-phosphate acyltransferase converts LPA into phosphatidic acid (1,2-diacyl-sn-glycerol 3-phosphate) by esterifying an acyl-group to the sn-2 position of the glycerol backbone. Next, magnesium-dependent phosphatidate phosphatase catalyzes the conversion of phosphatidic acid into diacylglycerol. Last, the enzyme diacylglycerol O-acyltransferase synthesizes triacylglycerol from diacylglycerol and a fatty acyl-CoA.

## References
PMID 8944226, PMID 16305752, PMID 11860120, PMID 19393038, PMID 11827942, PMID 12077321